Path2Models BMID000000140212: Riboflavin metabolism
Organism: Vibrio splendidus (strain LGP32)
13 reactions and 21 genes.
The model assigns no subsystems; reactions are grouped by the KEGG pathway of their KEGG reaction, so a group may be only a fragment of its pathway. Arrows are two-way because the pipeline did not curate directions.

1. ATP:FMN adenylyltransferase, EC 2.7.7.2
   H(+) + ATP + flavin mononucleotide ⇌ diphosphate(3-) + FAD  (intracellular)
   Genes: VS_0535 or MetaCyc_GH64_516_MONOMER

2. GTP 7,8-8,9-dihydrolase (diphosphate-forming), EC 3.5.4.25
   3 H2O + GTP ⇌ 2 H(+) + diphosphate(3-) + formate + 2,5-diamino-4-hydroxy-6-(5-phosphonatoribosylamino)pyrimidine(3-)  (intracellular)
   Genes: VS_1924 or VS_2411 or MetaCyc_GH64_4596_MONOMER or MetaCyc_GH64_1891_MONOMER

3. 2,5-Diamino-6-hydroxy-4-(5-phosphoribosylamino)-pyrimidine 2-aminohydrolase, EC 3.5.4.26
   H(+) + H2O + 2,5-diamino-4-hydroxy-6-(5-phosphonatoribosylamino)pyrimidine(3-) ⇌ NH4(+) + 5-amino-6-(5-phospho-D-ribosylamino)uracil  (intracellular)
   Genes: VS_2413

4. 5-amino-6-(5-phosphoribitylamino)uracil:NADP+ 1'-oxidoreductase, EC 1.1.1.193
   H(+) + 5-amino-6-(5-phospho-D-ribosylamino)uracil + NADPH ⇌ 5-amino-6-(5-phospho-D-ribitylamino)uracil + NADP(+)  (intracellular)
   Genes: VS_2413

5. R07280, EC 3.1.3.-
   5-amino-6-(D-ribitylamino)uracil + phosphate ⇌ 5-amino-6-(5-phospho-D-ribitylamino)uracil + H2O  (intracellular)

6. FMNH2:NADP+ oxidoreductase, EC 1.5.1.-, 1.5.1.29, 1.5.1.38, 1.5.1.39
   2 H(+) + flavin mononucleotide + NADPH ⇌ FMNH2 + NADP(+)  (intracellular)
   Genes: VS_3067 or MetaCyc_GH64_2998_MONOMER or MetaCyc_GH64_4508_MONOMER

7. R09083, EC 1.14.99.40
   5,6-dimethylbenzimidazole + H2O + D-erythrose 4-phosphate(2-) ⇌ FMNH2 + dioxygen  (intracellular)
   Genes: VS_II1157

8. FMNH2:NAD+ oxidoreductase, EC 1.5.1.-, 1.5.1.29, 1.5.1.39, 1.5.1.41, 1.5.1.42
   2 H(+) + NADH(2-) + flavin mononucleotide ⇌ FMNH2 + NAD(+)  (intracellular)
   Genes: VS_3067 or MetaCyc_GH64_4550_MONOMER

9. D-ribulose 5-phosphate formate-lyase (L-3,4-dihydroxybutan-2-one 4-phosphate-forming), EC 4.1.99.12
   H(+) + 1-deoxy-L-glycero-tetrulose 4-phosphate + formate ⇌ D-ribulose 5-phosphate(2-)  (intracellular)
   Genes: VS_2411 or VS_II1263 or MetaCyc_GH64_4335_MONOMER or MetaCyc_GH64_2370_MONOMER

10. ATP:riboflavin 5'-phosphotransferase, EC 2.7.1.26
   H(+) + flavin mononucleotide + ADP ⇌ riboflavin + ATP  (intracellular)
   Genes: VS_0535 or MetaCyc_GH64_516_MONOMER

11. 6,7-Dimethyl-8-(1-D-ribityl)lumazine:6,7-dimethyl-8-(1-D-ribityl)lumazine 2,3-butanediyltransferase, EC 2.5.1.9
   H(+) + riboflavin + 5-amino-6-(D-ribitylamino)uracil ⇌ H(+) + 2 6,7-dimethyl-8-(1-D-ribityl)lumazine  (intracellular)
   Genes: VS_1516 or VS_2412 or MetaCyc_GH64_1486_MONOMER or MetaCyc_GH64_2371_MONOMER

12. 5-amino-6-(D-ribitylamino)uracil butanedionetransferase, EC 2.5.1.78, 2.5.1.9
   H(+) + 6,7-dimethyl-8-(1-D-ribityl)lumazine + 2 H2O + phosphate ⇌ H(+) + 1-deoxy-L-glycero-tetrulose 4-phosphate + 5-amino-6-(D-ribitylamino)uracil  (intracellular)
   Genes: VS_2410 or MetaCyc_GH64_2369_MONOMER

13. CTP:riboflavin 5'-phosphotransferase, EC 2.7.1.161
   H(+) + CDP + flavin mononucleotide ⇌ riboflavin + CTP(3-)  (intracellular)
   Genes: VS_0535

Genes: VS_2411, VS_II1263, MetaCyc_GH64_4335_MONOMER, MetaCyc_GH64_2370_MONOMER, VS_0535, MetaCyc_GH64_516_MONOMER, VS_1924, MetaCyc_GH64_4596_MONOMER, MetaCyc_GH64_1891_MONOMER, VS_2413, VS_2410, MetaCyc_GH64_2369_MONOMER, VS_1516, VS_2412, MetaCyc_GH64_1486_MONOMER, MetaCyc_GH64_2371_MONOMER, VS_II1157, VS_3067, MetaCyc_GH64_4550_MONOMER, MetaCyc_GH64_2998_MONOMER, MetaCyc_GH64_4508_MONOMER